Alanine, aspartate and glutamate metabolism in Neisseria cinerea
Subsystem of 483.52 (emmamglass/PATHGENN), a genome-scale metabolic model of Neisseria cinerea. It holds 18 reactions and 22 genes.
The model file names no subsystems; reactions are grouped by the subsystem or pathway that their identifiers have in BiGG, VMH, KEGG or MetaCyc, so a group may be only a fragment of its pathway.
Identifiers like ncz:NCTC10294_01151 are KEGG genes, often of other species, which seem to stand in for this genome's matching genes.

- L-Asparagine + H2O -> NH3 + L-Aspartate in the cytosol. ASNN (EC 3.5.1.1, 3.5.1.38), encoded by ncz:NCTC10294_01151.
- L-Aspartate + 2-Oxoglutarate <-> Oxaloacetate + L-Glutamate in the cytosol. 2-oxoglutarate-glutamate aminotransferase (EC 2.6.1.1), encoded by ncz:NCTC10294_00190.
- L-Glutamine + D-fructose-6-phosphate <-> D-Glucosamine phosphate + L-Glutamate in the cytosol. Glucosamine--Fructose-6-Phosphate Aminotransferase (Isomerizing) (EC 2.6.1.16), encoded by red:roselon_00100 or ncz:NCTC10294_01583.
- 1-Pyrroline-5-carboxylate + 2 H2O + NADP <-> NADPH + L-Glutamate + H+ in the cytosol. (S)-1-Pyrroline-5-Carboxylate:Nadp+ Oxidoreductase (EC 1.5.1.12), encoded by ncz:NCTC10294_01287 or nmn:NMCC_1744.
- 2 H2O + NAD + 1-Pyrroline-5-carboxylate <-> NADH + L-Glutamate + H+ in the cytosol. 1-Pyrroline-5-Carboxylate Dehydrogenase (EC 1.5.1.12), encoded by ncz:NCTC10294_01287 or nmn:NMCC_1744.
- H2O + NADP + L-Glutamate <-> NADPH + NH3 + 2-Oxoglutarate + H+ in the cytosol. Glutamate Dehydrogenase 2 (EC 1.4.1.3, 1.4.1.4), encoded by ncz:NCTC10294_01183.
- 2-Oxoglutarate + L-Alanine <-> Pyruvate + L-Glutamate in the cytosol. ALT (EC 2.6.1.2), encoded by ncz:NCTC10294_00960 or lhk:LHK_02491.
- H2O + NAD + L-Glutamate <-> NADH + NH3 + 2-Oxoglutarate + H+ in the cytosol. L-Glutamate:NAD+ oxidoreductase (deaminating) (EC 1.4.1.2, 1.4.1.3, 1.4.1.4), encoded by ncz:NCTC10294_00963.
- 2-Oxoglutaramate + H2O <-> NH3 + 2-Oxoglutarate in the cytosol. 2-Oxoglutaramate amidohydrolase (EC 3.5.1.-, 3.5.1.111, 3.5.1.3), encoded by hgn:E6W36_08880.
- ATP + NH3 + L-Glutamate -> ADP + Phosphate + L-Glutamine + H+ in the cytosol. Glutamate-Ammonia Ligase (EC 6.3.1.2), encoded by ncz:NCTC10294_00075 or ngk:NGK_1904.
- H2O + L-Glutamine -> NH3 + L-Glutamate in the cytosol. GLUN (EC 3.5.1.2, 3.5.1.38, 6.3.5.4), encoded by ncz:NCTC10294_01314 or ncz:NCTC10294_01317 or haxi:HAALTHF_04080n.
- 2-Oxosuccinamate + H2O <-> NH3 + Oxaloacetate in the cytosol. 2-Oxosuccinamate amidohydrolase (EC 3.5.1.-, 3.5.1.3), encoded by hgn:E6W36_08880.
- Citrulline + ATP + L-Aspartate -> L-Argininosuccinate + PPi + AMP + 2 H+ in the cytosol. ARGSS (EC 6.3.4.5), encoded by ncz:NCTC10294_01535.
- L-Argininosuccinate <-> L-Arginine + Fumarate in the cytosol. 2-(Nomega-L-arginino)succinate arginine-lyase (fumarate-forming) (EC 4.3.2.1), encoded by ncz:NCTC10294_00284.
- L-Aspartate <-> NH3 + Fumarate in the cytosol. L-Aspartate ammonia-lyase (EC 3.5.1.38, 4.3.1.1), encoded by ncz:NCTC10294_00662.
- H2O + O2 + L-Aspartate -> NH3 + H2O2 + Oxaloacetate in the cytosol. L-ASPARTATE-OXIDASE-RXN (EC 1.4.3.16, 1.4.3.2), encoded by ncz:NCTC10294_00099.
- 4-Oxobutanoate + H2O + NADP <-> NADPH + Succinate + 2 H+ in the cytosol. Succinate-Semialdehyde Dehydrogenase (Nad(P)+) (EC 1.2.1.16, 1.2.1.79), encoded by ncz:NCTC10294_00601 or ncz:NCTC10294_00972.
- H2O + NAD + 4-Oxobutanoate <-> NADH + Succinate + 2 H+ in the cytosol. Succinate-semialdehyde dehydrogenase (EC 1.2.1.16, 1.2.1.24), encoded by ncz:NCTC10294_00601 or ncz:NCTC10294_00972.